Carbon fixation pathways in prokaryotes in Corynebacterium diphtheriae (strain 31A)
Subsystem of Path2Models BMID000000141364, a genome-scale metabolic model of Corynebacterium diphtheriae (strain 31A). It holds 26 reactions and 46 genes.
The model assigns no subsystems; reactions are grouped by the KEGG pathway of their KEGG reaction, so a group may be only a fragment of its pathway. Arrows are two-way because the pipeline did not curate directions.

- H2O + cis-aconitate(3-) ⇌ isocitrate(3-) in the intracellular. isocitrate hydro-lyase (cis-aconitate-forming) (EC 4.2.1.3), encoded by CD31A_1294.
- CO(2) + 2-oxoglutarate + NADPH ⇌ NADP(+) + isocitrate(3-) in the intracellular. Isocitrate:NADP+ oxidoreductase (decarboxylating) (EC 1.1.1.42), encoded by CD31A_0633.
- (6R)-5,10-methylenetetrahydrofolate + NADP(+) ⇌ (6R)-5,10-methenyltetrahydrofolate + NADPH in the intracellular. 5,10-methylenetetrahydrofolate:NADP+ oxidoreductase (EC 1.5.1.5), encoded by CD31A_0620 or MetaCyc_GH9X_638_MONOMER.
- H2O + (6R)-5,10-methenyltetrahydrofolate ⇌ H(+) + 10-formyltetrahydrofolate(2-) in the intracellular. 5,10-Methenyltetrahydrofolate 5-hydrolase (decyclizing) (EC 3.5.4.9, 6.3.4.3), encoded by CD31A_0620 or MetaCyc_GH9X_638_MONOMER.
- ATP + formate + (6S)-5,6,7,8-tetrahydrofolate ⇌ 10-formyltetrahydrofolate(2-) + ADP + phosphate in the intracellular. Formate:tetrahydrofolate ligase (ADP-forming) (EC 3.5.4.9, 6.3.4.3), encoded by CD31A_1264 or CD31A_0849 or CD31A_0850 or CD31A_2047 or MetaCyc_GH9X_1294_MONOMER.
- H2O + cis-aconitate(3-) ⇌ citrate in the intracellular. citrate hydro-lyase (cis-aconitate-forming) (EC 4.2.1.3, 4.2.1.4), encoded by CD31A_1294 or MetaCyc_GH9X_1325_MONOMER.
- CoA + citrate + ATP ⇌ acetyl-CoA(4-) + oxaloacetate + ADP + phosphate in the intracellular. acetyl-CoA:oxaloacetate C-acetyltransferase [(pro-S)-carboxymethyl-forming, ADP-phosphorylating] (EC 2.3.3.8, 4.1.3.6), encoded by CD31A_0819 or CD31A_0855.
- CoA + acetyl phosphate(2-) ⇌ acetyl-CoA(4-) + phosphate in the intracellular. acetyl-CoA:phosphate acetyltransferase (EC 2.3.1.8), encoded by CD31A_2045 or MetaCyc_GH9X_2095_MONOMER.
- H(+) + malonyl-CoA(5-) + ADP + phosphate ⇌ acetyl-CoA(4-) + ATP + bicarbonate in the intracellular. Acetyl-CoA:carbon-dioxide ligase (ADP-forming) (EC 6.4.1.2), encoded by CD31A_0821 or CD31A_0652.
- pyruvate + ATP + bicarbonate ⇌ H(+) + oxaloacetate + ADP + phosphate in the intracellular. Pyruvate:carbon-dioxide ligase (ADP-forming) (EC 6.4.1.1), encoded by CD31A_0649 or CD31A_0770 or MetaCyc_GH9X_665_MONOMER.
- H(+) + NADH(2-) + oxaloacetate ⇌ NAD(+) + (S)-malate in the intracellular. (S)-malate:NAD+ oxidoreductase (EC 1.1.1.299, 1.1.1.37, 1.1.1.38), encoded by CD31A_1790.
- H2O + fumarate(2-) ⇌ (S)-malate in the intracellular. (S)-malate hydro-lyase (fumarate-forming) (EC 4.2.1.2), encoded by CD31A_0941 or MetaCyc_GH9X_964_MONOMER.
- H(+) + NADH(2-) + (6R)-5,10-methylenetetrahydrofolate ⇌ 5-methyltetrahydrofolate(2-) + NAD(+) in the intracellular. 5-methyltetrahydrofolate:NAD+ oxidoreductase (EC 1.5.1.20), encoded by CD31A_1626 or MetaCyc_GH9X_1658_MONOMER.
- H(+) + oxaloacetate + phosphate ⇌ CO(2) + H2O + phosphoenolpyruvate in the intracellular. phosphate:oxaloacetate carboxy-lyase (adding phosphate;phosphoenolpyruvate-forming) (EC 4.1.1.31), encoded by CD31A_1134 or CD31A_2197.
- H(+) + CO(2) + reduced ferredoxin + acetyl-CoA(4-) ⇌ CoA + oxidized ferredoxin + pyruvate in the intracellular. pyruvate:ferredoxin 2-oxidoreductase (CoA-acetylating) (EC 1.2.7.-, 1.2.7.1), encoded by CD31A_0370 or CD31A_0383 or CD31A_0648 or CD31A_1694.
- 2 H(+) + CO(2) + 2 reduced ferredoxin + succinyl-CoA(5-) ⇌ CoA + 2 oxidized ferredoxin + 2-oxoglutarate in the intracellular. 2-oxoglutarate:ferredoxin oxidoreductase (decarboxylating) (EC 1.2.7.3), encoded by CD31A_0370 or CD31A_0648 or CD31A_1653.
- H2O + pyruvate + ATP ⇌ 2 H(+) + AMP + phosphoenolpyruvate + phosphate in the intracellular. ATP:pyruvate,water phosphotransferase (EC 2.7.9.2), encoded by CD31A_1569.
- H(+) + (S)-methylmalonyl-CoA(5-) + ADP + phosphate ⇌ ATP + bicarbonate + propionyl-CoA(4-) in the intracellular. Propanoyl-CoA:carbon-dioxide ligase (ADP-forming) (EC 6.4.1.3), encoded by CD31A_0662 or CD31A_0664.
- acetyl-CoA(4-) + glyoxylate ⇌ (S)-malyl-CoA in the intracellular. (3S)-3-carboxy-3-hydroxypropanoyl-CoA glyoxylate-lyase (acetyl-CoA-forming) (EC 4.1.3.24), no gene assigned.
- diphosphate(3-) + AMP + acetyl-CoA(4-) ⇌ CoA + acetate + ATP in the intracellular. Acetate:CoA ligase (AMP-forming) (EC 6.2.1.1), encoded by MetaCyc_GH9X_402_MONOMER.
- acetyl phosphate(2-) + ADP ⇌ acetate + ATP in the intracellular. ATP:acetate phosphotransferase (EC 2.7.2.1, 2.7.2.15), encoded by CD31A_2044 or MetaCyc_GH9X_2094_MONOMER.
- H2O + crotonoyl-CoA(4-) ⇌ (S)-3-hydroxybutanoyl-CoA(4-) in the intracellular. (S)-3-Hydroxybutanoyl-CoA hydro-lyase (EC 4.2.1.-, 4.2.1.116, 4.2.1.17, 4.2.1.55), encoded by CD31A_0823 or MetaCyc_GH9X_843_MONOMER or MetaCyc_GH9X_916_MONOMER.
- succinyl-CoA(5-) ⇌ (R)-methylmalonyl-CoA(5-) in the intracellular. (R)-Methylmalonyl-CoA CoA-carbonylmutase (EC 5.4.99.2), encoded by CD31A_1284 or CD31A_1285.
- (R)-methylmalonyl-CoA(5-) ⇌ (S)-methylmalonyl-CoA(5-) in the intracellular. Methylmalonyl-CoA epimerase (EC 5.1.99.1), encoded by CD31A_1064.
- H2O + acryloyl-CoA(4-) ⇌ 3-hydroxypropanoyl-CoA(4-) in the intracellular. 3-Hydroxypropionyl-CoA hydro-lyase (EC 4.2.1.116, 4.2.1.17), encoded by CD31A_0823.
- H(+) + succinate(2-) + FAD ⇌ H(+) + FADH2 + fumarate(2-) in the intracellular. Succinate:(acceptor) oxidoreductase (EC 1.3.5.1, 1.3.99.1), encoded by CD31A_0372 or CD31A_0373 or CD31A_0374.